AGORA 1.03 Bacteroides sp. 3_2_5: Glycine, serine, alanine, and threonine metabolism
Organism: Bacteroides sp. 3_2_5
19 reactions and 24 genes.

- L-aspartate(1-) + ATP -> 4-Phospho-L-aspartate + ADP in the cytosol. aspartate kinase, irreversible, encoded by 457392.3.peg.1743 or 457392.3.peg.3535 or 457392.3.peg.562 or 457392.3.peg.594.
- L-Aspartate 4-semialdehyde + NADP+ + phosphate <-> 4-Phospho-L-aspartate + H+ + NADPH in the cytosol. aspartate-semialdehyde dehydrogenase (EC 1.2.1.11), encoded by 457392.3.peg.713.
- Choline sulfate + H2O -> Choline + H+ + sulfate in the cytosol. Choline sulfate sulfohydrolase (EC 3.1.6.6), encoded by 457392.3.peg.1049 or 457392.3.peg.308.
- L-homoserine + NAD+ <-> L-Aspartate 4-semialdehyde + H+ + NADH in the cytosol. homoserine dehydrogenase (NADH), encoded by 457392.3.peg.562.
- L-homoserine + NADP+ <-> L-Aspartate 4-semialdehyde + H+ + NADPH in the cytosol. homoserine dehydrogenase (NADPH) (EC 1.1.1.3), encoded by 457392.3.peg.562.
- ATP + L-homoserine -> ADP + H+ + O-phosphonato-L-homoserine(2-) in the cytosol. homoserine kinase (EC 2.7.1.39), encoded by 457392.3.peg.4023 or 457392.3.peg.561.
- H2O + O-phosphonato-L-homoserine(2-) -> phosphate + L-threonine in the cytosol. Threonine Synthase (EC 4.2.3.1), encoded by 457392.3.peg.560.
- L-threonine <-> acetaldehyde + Glycine in the cytosol. Threonine Aldolase, encoded by 457392.3.peg.2107.
- Glycine + H+ + Lipoylprotein -> S-Aminomethyldihydrolipoylprotein + CO2 in the cytosol. glycine-cleavage complex (EC 1.4.4.2), encoded by 457392.3.peg.2219.
- S-Aminomethyldihydrolipoylprotein + 5,6,7,8-Tetrahydrofolate -> Dihydrolipolprotein + 5,10-Methylenetetrahydrofolate + Ammonium in the cytosol. glycine cleavage complex (EC 2.1.2.10), encoded by 457392.3.peg.1257 and 457392.3.peg.3443.
- Dihydrolipolprotein + NAD+ -> H+ + Lipoylprotein + NADH in the cytosol. glycine-cleavage complex (EC 1.8.1.4), encoded by 457392.3.peg.1093 or (457392.3.peg.2219 and 457392.3.peg.3443) or 457392.3.peg.3443.
- L-serine + 5,6,7,8-Tetrahydrofolate <-> Glycine + H2O + 5,10-Methylenetetrahydrofolate in the cytosol. Glycine Hydroxymethyltransferase, Reversible (EC 2.1.2.1), encoded by 457392.3.peg.2406.
- Acetyl-CoA + Glycine <-> L-2-amino-3-oxobutanoic acid + CoA in the cytosol. glycine C-acetyltransferase (EC 2.3.1.29, 2.3.1.37), encoded by 457392.3.peg.1725 or 457392.3.peg.2531 or 457392.3.peg.3822.
- L-2-amino-3-oxobutanoic acid + H+ -> ammonioacetone + CO2 in the cytosol. L-2-amino-3-oxobutanoate decarboxylation (spontaneous) (EC 1.1.1.381), no gene assigned.
- ammonioacetone + H+ + NADH -> 1-Aminopropan-2-ol + NAD+ in the cytosol. aminopropanol dehydrogenase, no gene assigned.
- NAD+ + L-threonine -> L-2-amino-3-oxobutanoic acid + H+ + NADH in the cytosol. L-threonine dehydrogenase (EC 1.1.1.103), encoded by 457392.3.peg.1724.
- 3-Phospho-D-glycerate + NAD+ <-> 3-phosphonatooxypyruvate(3-) + H+ + NADH in the cytosol. 3-Phospho-D-glycerateNAD+ 2-oxidoreductase, encoded by 457392.3.peg.2213 or 457392.3.peg.3745.
- 3-phosphonatooxypyruvate(3-) + L-glutamate(1-) -> 2-Oxoglutarate + O-Phospho-L-serine in the cytosol. Phosphoserine Transaminase (EC 2.6.1.52), encoded by 457392.3.peg.2212.
- H2O + O-Phospho-L-serine -> phosphate + L-serine in the cytosol. Phosphoserine Phosphatase (L-Serine) (EC 3.1.3.3), encoded by 457392.3.peg.2495.

Genes: 457392.3.peg.713, 457392.3.peg.1743, 457392.3.peg.3535, 457392.3.peg.562, 457392.3.peg.594, 457392.3.peg.1049, 457392.3.peg.308, 457392.3.peg.2219, 457392.3.peg.1257, 457392.3.peg.3443, 457392.3.peg.1093, 457392.3.peg.2406, 457392.3.peg.1725, 457392.3.peg.2531, 457392.3.peg.3822, 457392.3.peg.4023, 457392.3.peg.561, 457392.3.peg.2213, 457392.3.peg.3745, 457392.3.peg.2212, 457392.3.peg.2495, 457392.3.peg.2107, 457392.3.peg.1724, 457392.3.peg.560